H_volcanii_curated (amyschmid/Haloferax-volcanii-model): Carotenoid biosynthesis
Organism: an organism or community that the file does not name
3 reactions and 2 genes.
The model file names no subsystems; reactions are grouped by the subsystem or pathway that their identifiers have in BiGG, VMH, KEGG or MetaCyc, so a group may be only a fragment of its pathway.

- 2 Geranylgeranyl diphosphate → PPi + H+ + Prephytoene diphosphate in the cytosol_0. Geranylgeranyl diphosphate geranylgeranyl diphosphate geranylgeranyltransferase (EC 2.5.1.32, 2.5.1.99), encoded by (fig|309800__SBML_DOT6SBML_DOT__peg.2107) or (fig|309800__SBML_DOT6SBML_DOT__peg.3467).
- Prephytoene diphosphate → PPi + H+ + 15-cis-Phytoene in the cytosol_0. prephytoene diphosphate geranylgeranyl diphosphate geranylgeranyltransferase (EC 2.5.1.32), encoded by (fig|309800__SBML_DOT6SBML_DOT__peg.3467) or (fig|309800__SBML_DOT6SBML_DOT__peg.2107).
- Prephytoene diphosphate → PPi + H+ + Phytoene in the cytosol_0. prephytoene diphosphate geranylgeranyl diphosphate geranylgeranyltransferase (EC 2.5.1.32), encoded by (fig|309800__SBML_DOT6SBML_DOT__peg.2107) or (fig|309800__SBML_DOT6SBML_DOT__peg.3467).